Inositol phosphate metabolism in Escherichia coli KTE174
Subsystem of AGORA2 Escherichia coli KTE174, a genome-scale metabolic model of Escherichia coli KTE174, version 2.01. It holds 11 reactions and 10 genes.

1. 1-Phosphatidyl-1D-Myo-Inositol-3, 4-Bisphosphate 4-Phosphohydrolase, EC 3.1.3.66
   H2O + 1-phosphatidyl-1D-myo-inositol 3,4-bisphosphate(5-) => 1-phosphatidyl-1D-myo-inositol 3-phosphate(3-) + phosphate  (cytosol)
   Genes: WKQ_RS00625

2. Inositol-1, 4, 5-Trisphosphate 3-Kinase
   ATP + 1D-myo-inositol 1,4,5-trisphosphate(6-) => ADP + H+ + 1D-myo-inositol 1,3,4,5-tetrakisphosphate(8-)  (cytosol)
   Genes: WKQ_RS18180 or WP_000570571.1

3. Inositol-1, 3, 4, 5-Trisphosphate 5-Phosphatase
   H2O + 1D-myo-inositol 1,3,4,5-tetrakisphosphate(8-) => 1D-myo-inositol 1,3,4-trisphosphate(6-) + phosphate  (cytosol)
   Genes: WP_000589433.1

4. Inositol-1, 4, 5-Trisphosphate 5-Phosphatase
   H2O + 1D-myo-inositol 1,4,5-trisphosphate(6-) => (1R,2R,3R,4R,5R,6S)-2,3,5,6-tetrahydroxy-4-(phosphonatooxy)cyclohexyl phosphate + phosphate  (cytosol)
   Genes: WP_000589433.1

5. Myo-Inositol 1-Phosphatase, EC 3.1.3.25
   H2O + 1D-myo-inositol 1-phosphate(2-) => myo-inositol + phosphate  (cytosol)
   Genes: WKQ_RS09650

6. Inositol-3, 4-Bisphosphate 4-Phosphatase, EC 3.1.3.66
   H2O + 1D-myo-Inositol 3,4-bisphosphate => 1D-myo-inositol 3-phosphate(2-) + phosphate  (cytosol)
   Genes: WKQ_RS00625

7. Myo-Inositol 3-Phosphatase, EC 3.1.3.25
   H2O + 1D-myo-inositol 3-phosphate(2-) => myo-inositol + phosphate  (cytosol)
   Genes: WKQ_RS09650

8. Myo-Inositol 4-Phosphatase, EC 3.1.3.25
   H2O + 1D-myo-inositol 4-phosphate(2-) => myo-inositol + phosphate  (cytosol)
   Genes: WKQ_RS09650

9. myo-Inositol-hexakisphosphate 6-phosphohydrolase
   H2O + myo-inositol hexakisphosphate(12-) <=> myo-inositol 1,3,4,5,6-pentakisphosphate(10-) + phosphate  (cytosol)
   Genes: WKQ_RS22485 or WP_001132956.1

10. Phosphatidylinositol-3,4,5-trisphosphate 3-phosphohydrolase
   H2O + 1-phosphatidyl-1D-myo-inositol 3,4,5-trisphosphate(7-) <=> phosphatidylinositol 4,5-bisphosphate + phosphate  (cytosol)
   Genes: WP_000491477.1

11. ATP:1-phosphatidyl-1D-myo-inositol-4-phosphate 5-phosphotransferase
   ATP + 1-phosphatidyl-1D-myo-inositol 4-phosphate(3-) <=> ADP + H+ + phosphatidylinositol 4,5-bisphosphate  (cytosol)
   Genes: WP_000818618.1 or WP_000193393.1